MegaModel for ASV00588;seqs=31897;samples=216 from 1 members (ModelSEED/MicrobiomeNotebooks): Alternate Carbon Metabolism
Organism: an organism or community that the file does not name
44 reactions and 59 genes.
The model file names no subsystems; reactions are grouped by the subsystem or pathway that their identifiers have in BiGG, VMH, KEGG or MetaCyc, so a group may be only a fragment of its pathway.

- (S)-propane-1,2-diol [extracellular space] ⇌ (S)-propane-1,2-diol [cytosol]. S-Propane-1,2-diol facilitated transport, no gene assigned.
- (S)-lactaldehyde + H+ + NADH ⇌ (S)-propane-1,2-diol + NAD+ in the cytosol. lacaldehyde reductase (S-propane-1,2-diol forming) (EC 1.1.1.77), encoded by g.1364.peg.2024 or g.1364.peg.2024.
- Maltose + maltotriose → D-glucose + Maltotetraose in the cytosol. Amylomaltase (maltotriose) (EC 2.4.1.25), encoded by g.1364.peg.1440 or g.1364.peg.141.
- D-glucose ⇌ D-Fructose in the cytosol. xylose isomerase (EC 5.3.1.5), encoded by g.1364.peg.651.
- ATP + D-Fructose → ADP + D-Fructose 6-phosphate + H+ in the cytosol. Hexokinase (D-Fructose:ATP) (EC 2.7.1.1, 2.7.1.4), no gene assigned.
- D-Mannitol 1-phosphate + NAD+ ⇌ D-Fructose 6-phosphate + H+ + NADH in the cytosol. mannitol-1-phosphate 5-dehydrogenase (EC 1.1.1.17), encoded by g.1364.peg.2857 or g.1364.peg.2857.
- D-Mannose 6-phosphate ⇌ D-Fructose 6-phosphate in the cytosol. Mannose-6-Phosphate Isomerase (EC 5.3.1.8), encoded by g.1364.peg.56.
- D-Sorbitol 6-phosphate + NAD+ ⇌ D-Fructose 6-phosphate + H+ + NADH in the cytosol. sorbitol-6-phosphate dehydrogenase (EC 1.1.1.140), encoded by g.1364.peg.1231 or g.1364.peg.1231.
- Maltose + Maltotetraose → maltopentaose + D-glucose in the cytosol. Amylomaltase (maltotetraose) (EC 2.4.1.25), encoded by g.1364.peg.1440 or g.1364.peg.141.
- Maltose + maltopentaose → Maltohexaose + D-glucose in the cytosol. Amylomaltase (maltopentaose) (EC 2.4.1.25), encoded by g.1364.peg.141 or g.1364.peg.1440.
- Maltose + Maltohexaose → maltoheptaose + D-glucose in the cytosol. Amylomaltase (maltohexaose) (EC 2.4.1.25), encoded by g.1364.peg.141 or g.1364.peg.1440.
- N-acetyl-D-mannosamine 6-phosphate(2-) ⇌ N-acetyl-D-glucosamine 6-phosphate(2-) in the cytosol. N-acetylmannosamine 6-phosphate epimerase (EC 5.1.3.9), encoded by g.1364.peg.710.
- N-acetyl-D-glucosamine 6-phosphate(2-) + H2O → D-Glucosamine 6-phosphate + Acetate in the cytosol. N-Acetylglucosamine-6-Phosphate Deacetylase (EC 3.5.1.25), encoded by g.1364.peg.292.
- D-Glucosamine 6-phosphate + H2O → D-Fructose 6-phosphate + Ammonium in the cytosol. Glucosamine-6-Phosphate Deaminase (EC 3.5.99.6), encoded by g.1364.peg.284.
- L-arabinose ⇌ L-Ribulose in the cytosol. L-arabinose isomerase (EC 5.3.1.4), encoded by g.1364.peg.56.
- ATP + L-Ribulose → ADP + H+ + L-Ribulose 5-phosphate in the cytosol. L-ribulokinase (L-ribulose) (EC 2.7.1.16), encoded by g.1364.peg.433 or g.1364.peg.1815.
- 2-Dehydro-3-deoxy-D-galactonate 6-phosphate ⇌ Glyceraldehyde 3-phosphate + Pyruvate in the cytosol. 2-dehydro-3-deoxy-6-phosphogalactonate aldolase (EC 4.1.2.21), encoded by g.1364.peg.775.
- 2-deoxy-D-ribose + ATP → 2-deoxy-D-ribose 5-phosphate(2-) + ADP + H+ in the cytosol. Deoxyribokinase (EC 2.7.1.15), encoded by g.1364.peg.2099.
- Sucrose 6-phosphate + H2O → D-Fructose + D-Glucose 6-phosphate in the cytosol. beta-fructofuranosidase (EC 3.2.1.26), no gene assigned.
- D-Glucose 1-phosphate ⇌ D-Glucose 6-phosphate in the cytosol. Phosphoglucomutase (EC 5.4.2.2, 5.4.2.5, 5.4.2.8), no gene assigned.
- ATP + D-Fructose 1-phosphate → ADP + D-Fructose 1,6-bisphosphate + H+ in the cytosol. fructose-1-phosphate kinase (EC 2.7.1.56), encoded by (g.1364.peg.1805 and unknown gene) or g.1364.peg.2587.
- D-Galactarate → 5-Dehydro-4-deoxy-D-glucarate + H2O in the cytosol. galactarate dehydratase (EC 4.2.1.42), encoded by g.1364.peg.2013 or g.1364.peg.1236.
- gamma-glutamyl-gamma-butyraldehyde + H2O + NADP+ ⇌ gamma-glutamyl-gamma aminobutyric acid + 2 H+ + NADPH in the cytosol. gamma-glutamyl-gamma aminobutyric acid dehydrogenase (EC 1.2.1.-), encoded by g.1364.peg.1296.
- Galactitol 1-phosphate + NAD+ ⇌ D-Tagatose 6-phosphate + H+ + NADH in the cytosol. Galactitol-1-phosphate dehydrogenase (EC 1.1.1.251), encoded by g.1364.peg.1691 or g.1364.peg.1691.
- ATP + D-Tagatose 6-phosphate → D-Tagatose 1,6-biphosphate + ADP + H+ in the cytosol. Phosphofructokinase (EC 2.7.1.11), encoded by (unknown gene and g.1364.peg.1805) or g.1364.peg.1528 or g.1364.peg.2536 or g.1364.peg.2587.
- Glycerol + NAD+ → glycerone + H+ + NADH in the cytosol. Glycerol dehydrogenase (EC 1.1.1.6), encoded by g.1364.peg.652 or g.1364.peg.2695 or g.1364.peg.2695 or g.1364.peg.652.
- glycerone + Phosphoenolpyruvate → Dihydroxyacetone phosphate + Pyruvate in the cytosol. Dihydroxyacetone phosphotransferase (EC 2.7.1.121), encoded by g.1364.peg.2076 or g.1364.peg.160 or g.1364.peg.2076 or g.1364.peg.160 or g.1364.peg.42 or g.1364.peg.2383 or g.1364.peg.940 or g.1364.peg.2179.
- ATP + Glycerol → ADP + Glycerol 3-phosphate + H+ in the cytosol. Glycerol Kinase (EC 2.7.1.30), encoded by g.1364.peg.2843 or g.1364.peg.453 or g.1364.peg.455.
- Glycerol 3-phosphate + NADP+ → Dihydroxyacetone phosphate + H+ + NADPH in the cytosol. glycerol-3-phosphate dehydrogenase (NADP) (EC 1.1.1.94), encoded by g.1364.peg.1971 or g.1364.peg.1971.
- (3S)-3-Hydroxyadipyl-CoA + NAD+ → 3-Oxoadipyl-CoA + H+ + NADH in the cytosol. 3-hydroxyadipyl-CoA dehydrogenase (NADH) (EC 1.1.1.35), encoded by (unknown gene and g.1364.peg.2605) or g.1364.peg.2605.
- D-Mannose + ATP → D-Mannose 6-phosphate + ADP + H+ in the cytosol. Hexokinase (D-Mannose:ATP) (EC 2.7.1.1, 2.7.1.7), no gene assigned.
- D-Mannose 1-phosphate ⇌ D-Mannose 6-phosphate in the cytosol. Phosphomannomutase (EC 5.4.2.8), encoded by g.1364.peg.260.
- Lactose + H2O → D-Galactose + D-glucose in the cytosol. b-galactosidase (EC 3.2.1.23), encoded by g.1364.peg.567 or g.1364.peg.567.
- Acetyl-CoA + Maltose ⇌ Acetyl-maltose + CoA in the cytosol. maltose O-acetyltransferase (EC 2.3.1.79), encoded by g.1364.peg.309.
- 2-Oxobutanoate + CoA → Formate + Propanoyl-CoA in the cytosol. 2-Oxobutanoate formate lyase (EC 2.3.1.54), encoded by g.1364.peg.1900 or g.1364.peg.1348 or g.1364.peg.2348 or g.1364.peg.1894.
- phosphate + Propanoyl-CoA → CoA + Propanoyl phosphate in the cytosol. Phosphate acetyltransferase (EC 2.3.1.8), encoded by g.1364.peg.2478 or g.1364.peg.870.
- Propanoyl phosphate + ADP ⇌ Propionate + ATP in the cytosol. Propionate kinase (EC 2.7.2.1), encoded by g.1364.peg.1074.
- 2-phosphonatoglycolate(3-) + H2O → glycolate + phosphate in the cytosol. Phosphoglycolate Phosphatase (EC 3.1.3.18), encoded by g.1364.peg.99 or g.1364.peg.950 or g.1364.peg.1746.
- ATP + D-ribose → ADP + H+ + alpha-D-Ribose 5-phosphate in the cytosol. Ribokinase (EC 2.7.1.15), encoded by g.1364.peg.2099.
- L-tartrate → H2O + Oxaloacetate in the cytosol. L(+)-tartrate dehydratase (EC 4.2.1.32), encoded by g.1364.peg.757 or g.1364.peg.1668 or g.1364.peg.228 or g.1364.peg.1523.
- UDPglucose ⇌ UDP-D-galactose(2-) in the cytosol. UDPglucose 4-Epimerase (EC 5.1.3.2), encoded by g.1364.peg.1719 or g.1364.peg.1904 or g.1364.peg.1911.
- D-galactopyranose 1-phosphate + UDPglucose ⇌ D-Glucose 1-phosphate + UDP-D-galactose(2-) in the cytosol. UDPglucose-Hexose-1-Phosphate Uridylyltransferase (EC 2.7.7.12), no gene assigned.
- aldehydo-D-xylose ⇌ D-xylulose in the cytosol. xylose isomerase (EC 5.3.1.5), encoded by g.1364.peg.651.
- ATP + D-xylulose → ADP + H+ + D-xylulose 5-phosphate(2-) in the cytosol. Xylulokinase (EC 2.7.1.17), encoded by g.1364.peg.2800 or g.1364.peg.1507 or g.1364.peg.1673 or g.1364.peg.324.

Genes: g.1364.peg.292, g.1364.peg.1440, g.1364.peg.141, g.1364.peg.710, g.1364.peg.56, g.1364.peg.775, g.1364.peg.2076, g.1364.peg.160, g.1364.peg.42, g.1364.peg.2383, g.1364.peg.940, g.1364.peg.2179, g.1364.peg.2099, g.1364.peg.1805, g.1364.peg.2587, g.1364.peg.1971, g.1364.peg.284, g.1364.peg.2013, g.1364.peg.1236, g.1364.peg.1296, g.1364.peg.1691, g.1364.peg.652, g.1364.peg.2695, g.1364.peg.2843, g.1364.peg.453, g.1364.peg.455, g.1364.peg.2605, g.1364.peg.567, g.1364.peg.2024, g.1364.peg.2857, g.1364.peg.309, g.1364.peg.1900, g.1364.peg.1348, g.1364.peg.2348, g.1364.peg.1894, g.1364.peg.1528, g.1364.peg.2536, g.1364.peg.99, g.1364.peg.950, g.1364.peg.1746, g.1364.peg.260, g.1364.peg.1074, g.1364.peg.2478, g.1364.peg.870, g.1364.peg.433, g.1364.peg.1815, g.1364.peg.1231, g.1364.peg.757, g.1364.peg.1668, g.1364.peg.228, g.1364.peg.1523, g.1364.peg.1719, g.1364.peg.1904, g.1364.peg.1911, g.1364.peg.651, g.1364.peg.2800, g.1364.peg.1507, g.1364.peg.1673, g.1364.peg.324